One subsystem of Path2Models BMID000000142046, a genome-scale metabolic model of Desulfosporosinus orientis (strain ATCC 19365 / DSM 765 / NCIMB 8382 / VKM B-1628): 15 reactions and 27 genes.
The model assigns no subsystems; reactions are grouped by the KEGG pathway of their KEGG reaction, so a group may be only a fragment of its pathway. Arrows are two-way because the pipeline did not curate directions.

1. UDP-N-acetylmuramoyl-L-alanyl-D-glutamyl-meso-2,6-diaminoheptanedioate:D-alanyl-D-alanine ligase(ADP-forming), EC 6.3.2.10, 6.3.2.15
   H(+) + UDP-N-acetylmuramoyl-L-alanyl-D-glutamyl-6-carboxy-L-lysyl-D-alanyl-D-alanine + ADP + phosphate <=> UDP-N-acetylmuramoyl-L-alanyl-D-gamma-glutamyl-meso-2,6-diaminoheptanedioate(4-) + ATP + D-alanyl-D-alanine  (intracellular)
   Genes: Desor_4823 or MetaCyc_GHQZ_4814_MONOMER
   KEGG R04617

2. D-alanine:D-alanine ligase (ADP-forming), EC 6.3.2.4
   H(+) + D-alanyl-D-alanine + ADP + phosphate <=> 2 D-alanine zwitterion + ATP  (intracellular)
   Genes: Desor_3197 or MetaCyc_GHQZ_3192_MONOMER
   KEGG R01150

3. UDP-N-acetylmuramoyl-L-alanyl-D-glutamyl-L-lysine:alanyl-D-alanine ligase (ADP-forming), EC 6.3.2.10
   H(+) + ADP + UDP-N-acetyl-alpha-D-muramoyl-L-alanyl-gamma-D-glutamyl-L-lysyl-D-alanyl-D-alanine + phosphate <=> ATP + D-alanyl-D-alanine + UDP-N-acetylmuramoyl-L-alanyl-D-gamma-glutamyl-L-lysine(3-)  (intracellular)
   Genes: Desor_4823
   KEGG R04573

4. UDP-N-acetylmuramoyl-L-alanyl-D-glutamate:L-lysine gamma-ligase (ADP-forming), EC 6.3.2.7
   H(+) + ADP + UDP-N-acetylmuramoyl-L-alanyl-D-gamma-glutamyl-L-lysine(3-) + phosphate <=> ATP + L-lysinium(1+) + UDP-N-acetylmuramoyl-L-alanyl-D-glutamate(4-)  (intracellular)
   Genes: MetaCyc_GHQZ_4815_MONOMER
   KEGG R02786

5. UDP-N-acetylmuramoyl-L-alanyl-D-glutamate:(L)-meso-2,6-diaminoheptanedioate gamma-ligase (ADP-forming), EC 6.3.2.13
   H(+) + UDP-N-acetylmuramoyl-L-alanyl-D-gamma-glutamyl-meso-2,6-diaminoheptanedioate(4-) + ADP + phosphate <=> ATP + meso-2,6-diaminopimelic acid dizwitterion + UDP-N-acetylmuramoyl-L-alanyl-D-glutamate(4-)  (intracellular)
   Genes: Desor_4824 or MetaCyc_GHQZ_522_MONOMER or MetaCyc_GHQZ_4815_MONOMER
   KEGG R02788

6. UDP-N-acetylmuramoyl-L-alanine:D-glutamate ligase(ADP-forming), EC 6.3.2.9
   H(+) + ADP + phosphate + UDP-N-acetylmuramoyl-L-alanyl-D-glutamate(4-) <=> UDP-N-acetylmuramoyl-L-alaninate(3-) + ATP + D-glutamate  (intracellular)
   Genes: Desor_4820 or MetaCyc_GHQZ_4811_MONOMER
   KEGG R02783

7. UDP-N-acetylmuramate:L-alanine ligase (ADP-forming), EC 6.3.2.8
   H(+) + UDP-N-acetylmuramoyl-L-alaninate(3-) + ADP + phosphate <=> ATP + L-alanine zwitterion + UDP-N-acetyl-alpha-D-muramate  (intracellular)
   Genes: Desor_0301 or MetaCyc_GHQZ_300_MONOMER
   KEGG R03193

8. UDP-N-acetylmuramate:NADP+ oxidoreductase, EC 1.1.1.158
   H(+) + NADH(2-) + UDP-N-acetyl-3-O-(1-carboxylatovinyl)-alpha-D-glucosamine <=> UDP-N-acetyl-alpha-D-muramate + NAD(+)  (intracellular)
   Genes: Desor_4816
   KEGG R03191

9. UDP-N-acetylmuramate:NADP+ oxidoreductase, EC 1.1.1.158
   H(+) + UDP-N-acetyl-3-O-(1-carboxylatovinyl)-alpha-D-glucosamine + NADPH <=> NADP(+) + UDP-N-acetyl-alpha-D-muramate  (intracellular)
   Genes: Desor_4816 or MetaCyc_GHQZ_4807_MONOMER
   KEGG R03192

10. undecaprenyl-diphosphate phosphohydrolase, EC 3.6.1.27
   H2O + Undecaprenyl diphosphate <=> H(+) + ditrans,octacis-undecaprenyl phosphate + phosphate  (intracellular)
   Genes: Desor_0523
   KEGG R05627

11. UDPMurAc(oyl-L-Ala-D-gamma-Glu-L-Lys-D-Ala-D-Ala):undecaprenyl-phosphate phospho-N-acetylmuramoyl-pentapeptide-transferase, EC 2.7.8.13
   undecaprenyldiphosphonato-N-acetylmuramoyl-L-alanyl-D-gamma-glutamyl-L-lysyl-D-alanyl-D-alanine + UMP(2-) <=> UDP-N-acetyl-alpha-D-muramoyl-L-alanyl-gamma-D-glutamyl-L-lysyl-D-alanyl-D-alanine + ditrans,octacis-undecaprenyl phosphate  (intracellular)
   Genes: Desor_4822
   KEGG R05629

12. UDP-N-acetylmuramoyl-L-alanyl-gamma-D-glutamyl-meso-2,6-diaminopimeloyl-D-alanyl-D-alanine:undecaprenyl-phosphate phospho-N-acetylmuramoyl-pentapeptide-transferase, EC 2.7.8.13
   UDP-N-acetylmuramoyl-L-alanyl-D-glutamyl-6-carboxy-L-lysyl-D-alanyl-D-alanine + ditrans,octacis-undecaprenyl phosphate <=> N-acetylmuramoyl-L-alanyl-D-glutamyl-meso-2,6-diaminopimelyl-D-alanyl-D-alanine-diphosphoundecaprenol + UMP(2-)  (intracellular)
   Genes: Desor_4822 or MetaCyc_GHQZ_3625_MONOMER or MetaCyc_GHQZ_4813_MONOMER
   KEGG R05630

13. UDP-N-acetyl-D-glucosamine:undecaprenyl-diphospho-N-acetylmuramoyl-L-alanyl-gamma-D-glutamyl-meso-2,6-diaminopimeloyl-D-alanyl-D-alanine 4-beta-N-acetylglucosaminlytransferase, EC 2.4.1.227
   H(+) + N-acetylmuramoyl-L-alanyl-D-glutamyl-meso-2,6-diaminopimelyl-D-alanyl-D-alanine-diphosphoundecaprenyl-N-acetylglucosamine + UDP <=> N-acetylmuramoyl-L-alanyl-D-glutamyl-meso-2,6-diaminopimelyl-D-alanyl-D-alanine-diphosphoundecaprenol + UDP-N-acetyl-alpha-D-glucosamine(2-)  (intracellular)
   Genes: Desor_4818 or MetaCyc_GHQZ_2875_MONOMER or MetaCyc_GHQZ_2916_MONOMER or MetaCyc_GHQZ_3226_MONOMER or MetaCyc_GHQZ_4809_MONOMER or MetaCyc_GHQZ_5550_MONOMER
   KEGG R05032, R06174

14. Phosphoenolpyruvate:UDP-N-acetyl-D-glucosamine 1-carboxyvinyl-transferase, EC 2.5.1.7
   UDP-N-acetyl-alpha-D-glucosamine(2-) + phosphoenolpyruvate <=> UDP-N-acetyl-3-O-(1-carboxylatovinyl)-alpha-D-glucosamine + phosphate  (intracellular)
   Genes: Desor_4815 or Desor_5516 or MetaCyc_GHQZ_4806_MONOMER or MetaCyc_GHQZ_5506_MONOMER
   KEGG R00660

15. UDP-N-acetyl-D-glucosamine:N-acetyl-alpha-D-muramyl(oyl-L-Ala-gamma-D-Glu-L-Lys-D-Ala-D-Ala)-diphosphoundecaprenol 4-beta-N-acetylglucosaminlytransferase, EC 2.4.1.227
   H(+) + undecaprenyldiphosphonato-N-acetyl-(N-acetylglucosaminyl)muramoyl-L-alanyl-gamma-D-glutamyl-L-lysyl-D-alanyl-D-alanine + UDP <=> undecaprenyldiphosphonato-N-acetylmuramoyl-L-alanyl-D-gamma-glutamyl-L-lysyl-D-alanyl-D-alanine + UDP-N-acetyl-alpha-D-glucosamine(2-)  (intracellular)
   Genes: Desor_4818 or MetaCyc_GHQZ_4809_MONOMER
   KEGG R05662, R06173

Subsystem: Peptidoglycan biosynthesis